# Base excision repair - Listeria ivanovii WSLC3009
KEGG pathway liw03410
Organism: Listeria ivanovii WSLC3009 (Prokaryotes > Bacteria > Bacilli > Listeria)
Derived from the reference map by orthology, which does not show that the pathway is active here.
Only part of this genome's gene assignments is listed here.
Class: Genetic Information Processing > Replication and repair

Base excision repair (BER) is the predominant DNA damage repair pathway for the processing of small base lesions, derived from oxidation and alkylation damages. BER is normally defined as DNA repair initiated by lesion-specific DNA glycosylases and completed by either of the two sub-pathways: short-patch BER where only one nucleotide is replaced and long-patch BER where 2-13 nucleotides are replaced. Each sub-pathway of BER relies on the formation of protein complexes that assemble at the site of the DNA lesion and facilitate repair in a coordinated fashion. This process of complex formation appears to provide an increase in specificity and efficiency to the BER pathway, thereby facilitating the maintenance of genome integrity by preventing the accumulation of highly toxic repair intermediates.

## Genes
  AX25_09465: exodeoxyribonuclease III [K01142; EC 3.1.11.2]
  AX25_07530: endonuclease IV [K01151; EC 3.1.21.2]
  AX25_08550: 3-methyladenine DNA glycosylase [K01246; EC 3.2.2.20]
  AX25_09330: DNA ligase LigA [K01972; EC 6.5.1.2]
  AX25_08115: DNA polymerase I [K02335; EC 2.7.7.7]
  AX25_08975: DNA glycosylase [K03575; EC 3.2.2.31]
  AX25_01950: uracil-DNA glycosylase [K03648; EC 3.2.2.27]
  AX25_06275: uracil-DNA glycosylase [K03648; EC 3.2.2.27]
  AX25_04745: 3-methyladenine DNA glycosylase [K03652; EC 3.2.2.21]
  AX25_08110: 5-hydroxymethyluracil DNA glycosylase [K10563; EC 3.2.2.23, 4.2.99.18]
  AX25_10045: endonuclease III [K10773; EC 3.2.2.-, 4.2.99.18]
